Reactions with no subsystem in Gardnerella vaginalis 409-05 (part 2 of 2)
Subsystem of KBase model GCF_000025205.1, a genome-scale metabolic model of Gardnerella vaginalis 409-05. It holds 175 reactions and 129 genes.

75. isoheptadecanoyl-CDPdiacylglycerol:sn-glycerol-3-phosphate 3-phosphatidyltransferase (rxn10259_c0), EC 2.7.8.5
   Glycerol-3-phosphate + CDP-1,2-diisoheptadecanoylglycerol ⇌ CMP + Diisoheptadecanoylphosphatidylglycerophosphate  (cytosol)
   Genes: HMPREF0424_RS04055 and HMPREF0424_RS04990 and HMPREF0424_RS03875

76. isoheptadecanoyl-Phosphatidylglycerophosphate phosphohydrolase (rxn10265_c0), EC 3.1.3.27
   H2O + Diisoheptadecanoylphosphatidylglycerophosphate → Phosphate + H+ + Diisoheptadecanoylphosphatidylglycerol  (cytosol)

77. isoheptadecanoyl-cardiolipin synthase (rxn10337_c0)
   2 Diisoheptadecanoylphosphatidylglycerol → Glycerol + Isoheptadecanoylcardiolipin (B. subtilis)  (cytosol)

78. isoheptadecanoyl-CDPdiacylglycerol-serine O-phosphatidyltransferase (rxn10226_c0), EC 2.7.8.8
   L-Serine + CDP-1,2-diisoheptadecanoylglycerol → CMP + 2 H+ + Diisoheptadecanoylphosphatidylserine  (cytosol)

79. isoheptadecanoyl-phosphatidylserine decarboxylase (rxn10232_c0), EC 4.1.1.65
   2 H+ + Diisoheptadecanoylphosphatidylserine → CO2 + Diisoheptadecanoylphosphatidylethanolamine  (cytosol)

80. isoheptadecanoyl-Diacylglycerol kinase (rxn10253_c0), EC 2.7.1.107
   ADP + 1,2-diisoheptadecanoyl-sn-glycerol 3-phosphate → ATP + 1,2-Diisoheptadecanoyl-sn-glycerol  (cytosol)

81. isoheptadecanoyl-UDP-glucosyltransferase (monoglucosyl) (rxn10283_c0)
   UDP-glucose + 1,2-Diisoheptadecanoyl-sn-glycerol → UDP + Monoglucosyl-1,2 diisoheptadecanoylglycerol  (cytosol)

82. isoheptadecanoyl-UDP-glucosyltransferase (diglucosyl) (rxn10274_c0)
   UDP-glucose + Monoglucosyl-1,2 diisoheptadecanoylglycerol → UDP + Diglucosyl-1,2 diisoheptadecanoylglycerol  (cytosol)

83. isoheptadecanoyl-lipoteichoic acid synthesis (n=24), linked, unsubstituted (rxn10292_c0), EC 2.7.8.12
   24 CDPglycerol + Diglucosyl-1,2 diisoheptadecanoylglycerol → 24 CMP + 24 H+ + Isoheptadecanoyllipoteichoic acid (n=24), linked, unsubstituted  (cytosol)

84. isoheptadecanoyl-lipoteichoic acid synthesis (n=24), linked, N-acetylglucosamine substituted (rxn10310_c0), EC 2.7.8.-
   24 UDP-N-acetylglucosamine + Isoheptadecanoyllipoteichoic acid (n=24), linked, unsubstituted ⇌ 24 UDP + Isoheptadecanoyllipoteichoic acid (n=24), linked, N-acetyl-D-glucosamine  (cytosol)
   Genes: HMPREF0424_RS05295

85. isoheptadecanoyl-lipoteichoic acid synthesis (n=24), linked, glucose substituted (rxn10301_c0), EC 2.4.1.52
   24 UDP-glucose + Isoheptadecanoyllipoteichoic acid (n=24), linked, unsubstituted → 24 UDP + Isoheptadecanoyllipoteichoic acid (n=24), linked, glucose substituted  (cytosol)

86. isoheptadecanoyl-lipoteichoic acid synthesis (n=24), unlinked, D-alanine substituted (rxn10319_c0)
   24 ATP + 24 D-Alanine + Isoheptadecanoyllipoteichoic acid (n=24), linked, unsubstituted → 24 PPi + 24 AMP + 48 H+ + Isoheptadecanoyllipoteichoic acid (n=24), linked, D-alanine substituted  (cytosol)

87. isoheptadecanoyl-glycerol-3-phosphate O-acyltransferase (rxn10205_c0), EC 2.3.1.15
   Glycerol-3-phosphate + fa11coa → CoA + 1-isoheptadecanoyl-sn-glycerol 3-phosphate  (cytosol)

88. D-glucose-6-phosphate aldose-ketose-isomerase (rxn00558_c0), EC 5.3.1.9
   D-glucose-6-phosphate ⇌ D-fructose-6-phosphate  (cytosol)
   Genes: HMPREF0424_RS01705
   KEGG R00771

89. FACOAL150(ISO) (rxn05249_c0), EC 6.2.1.3
   ATP + CoA + fa3 → PPi + AMP + fa3coa  (cytosol)
   Genes: HMPREF0424_RS04155 and HMPREF0424_RS04610 and HMPREF0424_RS03920

90. isopentadecanoyl-1-acylglycerol-3-phosphate O-acyltransferase (rxn10217_c0), EC 2.3.1.51
   fa3coa + 1-isopentadecanoyl-sn-glycerol 3-phosphate → CoA + H+ + 1,2-diisopentadecanoyl-sn-glycerol 3-phosphate  (cytosol)
   Genes: HMPREF0424_RS06015 and HMPREF0424_RS03315

91. isopentadecanoyl-phosphatidate cytidylyltransferase (rxn10223_c0), EC 2.7.7.41
   CTP + 1,2-diisopentadecanoyl-sn-glycerol 3-phosphate ⇌ PPi + H+ + CDP-1,2-diisopentadecanoylglycerol  (cytosol)
   Genes: HMPREF0424_RS03890

92. isopentadecanoyl-CDPdiacylglycerol:sn-glycerol-3-phosphate 3-phosphatidyltransferase (rxn10262_c0), EC 2.7.8.5
   Glycerol-3-phosphate + CDP-1,2-diisopentadecanoylglycerol ⇌ CMP + Diisopentadecanoylphosphatidylglycerophosphate  (cytosol)
   Genes: HMPREF0424_RS04055 and HMPREF0424_RS04990 and HMPREF0424_RS03875

93. isohexadecanoyl-lipoteichoic acid synthesis (n=24), linked, N-acetylglucosamine substituted (rxn10315_c0), EC 2.7.8.-
   24 UDP-N-acetylglucosamine + Isohexadecanoyllipoteichoic acid (n=24), linked, unsubstituted ⇌ 24 UDP + Isohexadecanoyllipoteichoic acid (n=24), linked, N-acetyl-D-glucosamine  (cytosol)
   Genes: HMPREF0424_RS05295

94. myristoyl-1-acylglycerol-3-phosphate O-acyltransferase (rxn10212_c0), EC 2.3.1.51
   H+ + Myristoyl-CoA + 1-tetradecanoyl-sn-glycerol 3-phosphate → CoA + 1,2-ditetradecanoyl-sn-glycerol 3-phosphate  (cytosol)
   Genes: HMPREF0424_RS06015 and HMPREF0424_RS03315

95. 1,4-alpha-glucan-branching enzyme (rxn05740_c0)
   Phosphate + Glycogen ⇌ Glucose-1-phosphate + glycogen(n-1)  (cytosol)
   Genes: HMPREF0424_RS00115

96. rxn04133 (rxn04133_c0)
   H2O + 5-Hydroxyisourate → CO2 + H+ + Allantoin  (cytosol)
   KEGG R06064

97. Allantoin amidohydrolase (rxn01748_c0), EC 3.5.2.5
   H2O + Allantoin ⇌ Allantoate  (cytosol)
   Genes: HMPREF0424_RS03740
   KEGG R02424

98. myristoyl-lipoteichoic acid synthesis (n=24), linked, N-acetylglucosamine substituted (rxn10308_c0), EC 2.7.8.-
   24 UDP-N-acetylglucosamine + Myristoyllipoteichoic acid (n=24), linked, unsubstituted ⇌ 24 UDP + Myristoyllipoteichoic acid (n=24), linked, N-acetyl-D-glucosamine  (cytosol)
   Genes: HMPREF0424_RS05295

99. isotetradecanoyl-lipoteichoic acid synthesis (n=24), linked, N-acetylglucosamine substituted (rxn10312_c0), EC 2.7.8.-
   24 UDP-N-acetylglucosamine + Isotetradecanoyllipoteichoic acid (n=24), linked, unsubstituted ⇌ 24 UDP + Isotetradecanoyllipoteichoic acid (n=24), linked, N-acetyl-D-glucosamine  (cytosol)
   Genes: HMPREF0424_RS05295

100. palmitoyl-1-acylglycerol-3-phosphate O-acyltransferase (rxn10211_c0), EC 2.3.1.51
   Palmitoyl-CoA + 1-hexadecanoyl-sn-glycerol 3-phosphate → CoA + 1,2-dihexadecanoyl-sn-glycerol 3-phosphate  (cytosol)
   Genes: HMPREF0424_RS06015 and HMPREF0424_RS03315

101. 2-octaprenyl-6-methoxyphenol hydroxylase (rxn12224_c0)
   O2 + 2-Octaprenyl-6-methoxyphenol → H2O + 2-Octaprenyl-6-methoxy-1,4-benzoquinone  (cytosol)

102. stearoyl-cardiolipin synthase (rxn10336_c0)
   2 Phosphatidylglycerol dioctadecanoyl → Glycerol + Stearoylcardiolipin (B. subtilis)  (cytosol)

103. 2-octaprenylphenol hydroxylase (rxn12225_c0)
   O2 + 2 2-Octaprenylphenol → 2 2-Octaprenyl-6-hydroxyphenol  (cytosol)

104. stearoyl-UDP-glucosyltransferase (monoglucosyl) (rxn10282_c0)
   UDP-glucose + 1,2-Diacyl-sn-glycerol dioctadecanoyl → UDP + Monoglucosyl-1,2 distearoylglycerol  (cytosol)

105. stearoyl-UDP-glucosyltransferase (diglucosyl) (rxn10273_c0)
   UDP-glucose + Monoglucosyl-1,2 distearoylglycerol → UDP + Diglucosyl-1,2 distearoylglycerol  (cytosol)

106. stearoyl-lipoteichoic acid synthesis (n=24), linked, unsubstituted (rxn10291_c0), EC 2.7.8.12
   24 CDPglycerol + Diglucosyl-1,2 distearoylglycerol → 24 CMP + 24 H+ + Stearoyllipoteichoic acid (n=24), linked, unsubstituted  (cytosol)

107. stearoyl-lipoteichoic acid synthesis (n=24), linked, N-acetylglucosamine substituted (rxn10309_c0), EC 2.7.8.-
   24 UDP-N-acetylglucosamine + Stearoyllipoteichoic acid (n=24), linked, unsubstituted ⇌ 24 UDP + Stearoyllipoteichoic acid (n=24), linked, N-acetyl-D-glucosamine  (cytosol)
   Genes: HMPREF0424_RS05295

108. stearoyl-lipoteichoic acid synthesis (n=24), unlinked, D-alanine substituted (rxn10318_c0)
   24 ATP + 24 D-Alanine + Stearoyllipoteichoic acid (n=24), linked, unsubstituted → 24 PPi + 24 AMP + 48 H+ + Stearoyllipoteichoic acid (n=24), linked, D-alanine substituted  (cytosol)

109. stearoyl-lipoteichoic acid synthesis (n=24), linked, glucose substituted (rxn10300_c0), EC 2.4.1.52
   24 UDP-glucose + Stearoyllipoteichoic acid (n=24), linked, unsubstituted → 24 UDP + Stearoyllipoteichoic acid (n=24), linked, glucose substituted  (cytosol)

110. CDP-glycerol:poly(glycerophosphate) glycerophosphotransferase (rxn10192_c0), EC 2.7.8.12
   45 CDPglycerol + N-Acetyl-beta-D-mannosaminyl-1,4-N-acetyl-D- glucosaminyldiphosphoundecaprenol → 45 CMP + 45 H+ + Prenol-45n teichoic acid  (cytosol)

111. D-alanine-poly(phosphoribitol) ligase (rxn10191_c0), EC 6.1.1.13
   45 ATP + 45 D-Alanine + Prenol-45n teichoic acid → 45 PPi + 45 AMP + 90 H+ + Prenol-45n teichoic acid-alanine substituted  (cytosol)

112. Poly(glycerol-phosphate) alpha-glucosyltransferase (rxn10193_c0), EC 2.4.1.52
   45 UDP-glucose + Prenol-45n teichoic acid → 45 UDP + Prenol-45n teichoic acid-glucose substituted  (cytosol)

113. rxn12008 (rxn12008_c0), EC 2.5.1.-
   Isopentenyldiphosphate + all-trans-Heptaprenyl diphosphate → PPi + H+ + Farnesylfarnesylgeraniol  (cytosol)
   KEGG R05611

114. rxn00050 (rxn00050_c0), EC 1.14.13.-
   2 Hydantoin-propionate → O2 + 2 H+ + 2 4-Imidazolone-5-propanoate  (cytosol)

115. (S)-2-methylbutanoyl-CoA:oxygen 2,3-oxidoreductase (rxn02268_c0), EC 1.3.99.2
   2 H2O + 2 Tiglyl-CoA → O2 + 2 2-Methylbutyryl-CoA  (cytosol)

116. 2-methylbutanoyl-CoA:[acyl-carrier-protein] transferase (rxn05358_c0), EC 2.3.1.0
   2-Methylbutyryl-CoA + ACP → CoA + H+ + 2-methylbutyryl-ACP  (cytosol)

117. 4-methyl-3-oxo-hexanoyl-ACP:malonyl-[acyl-carrier-protein] C-acyltransferase (decarboxylating) (rxn05359_c0), EC 2.3.1.0
   Malonyl-acyl-carrierprotein- + 2-methylbutyryl-ACP → CO2 + ACP + 4-methyl-3-oxo-hexanoyl-ACP  (cytosol)

118. 3-methylbutanoyl-CoA:[acyl-carrier-protein] transferase (rxn05383_c0), EC 2.3.1.0
   Isovaleryl-CoA + ACP → CoA + H+ + isovaleryl-ACP  (cytosol)

119. 3-methylbutanoyl-ACP:malonyl-[acyl-carrier-protein] C-acyltransferase (decarboxylating) (rxn05384_c0), EC 2.3.1.0
   Malonyl-acyl-carrierprotein- + isovaleryl-ACP → CO2 + ACP + 5-methyl-3-oxo-hexanoyl-ACP  (cytosol)

120. 5-methyl-3-oxo-hexanoyl-ACP:NADP+ oxidoreductase (rxn05385_c0), EC 1.1.1.0
   NADPH + H+ + 5-methyl-3-oxo-hexanoyl-ACP → NADP + 5-methyl-3-hydroxy-hexanoyl-ACP  (cytosol)

121. 5-methyl-3-hydroxy-hexanoyl-ACP hydro-lyase (rxn05386_c0), EC 4.2.1.0
   5-methyl-3-hydroxy-hexanoyl-ACP → H2O + 5-methyl-trans-hex-2-enoyl-ACP  (cytosol)

122. 5-methyl-trans-hex-2-enoyl-ACP:NADP+ oxidoreductase (A-specific) (rxn05387_c0), EC 1.3.1.0
   NADPH + H+ + 5-methyl-trans-hex-2-enoyl-ACP → NADP + 5-methyl-hexanoyl-ACP  (cytosol)

123. 5-methyl-hexanoyl-ACP:malonyl-[acyl-carrier-protein] C-acyltransferase (decarboxylating) (rxn05388_c0), EC 2.3.1.0
   Malonyl-acyl-carrierprotein- + 5-methyl-hexanoyl-ACP → CO2 + ACP + 7-methyl-3-oxo-octanoyl-ACP  (cytosol)

124. 7-methyl-3-oxo-octanoyl-ACP:NADP+ oxidoreductase (rxn05389_c0), EC 1.1.1.0
   NADPH + H+ + 7-methyl-3-oxo-octanoyl-ACP → NADP + 7-methyl-3-hydroxy-octanoyl-ACP  (cytosol)

125. 7-methyl-3-hydroxy-octanoyl-ACP hydro-lyase (rxn05390_c0), EC 4.2.1.0
   7-methyl-3-hydroxy-octanoyl-ACP → H2O + 7-methyl-trans-oct-2-enoyl-ACP  (cytosol)

126. 7-methyl-trans-oct-2-enoyl-ACP:NADP+ oxidoreductase (A-specific) (rxn05391_c0), EC 1.3.1.0
   NADPH + H+ + 7-methyl-trans-oct-2-enoyl-ACP → NADP + 7-methyl-octanoyl-ACP  (cytosol)

127. 7-methyl-octanoyl-ACP:malonyl-[acyl-carrier-protein] C-acyltransferase (decarboxylating) (rxn05392_c0), EC 2.3.1.0
   Malonyl-acyl-carrierprotein- + 7-methyl-octanoyl-ACP → CO2 + ACP + 9-methyl-3-oxo-decanoyl-ACP  (cytosol)

128. 9-methyl-3-oxo-decanoyl-ACP:NADP+ oxidoreductase (rxn05393_c0), EC 1.1.1.0
   NADPH + H+ + 9-methyl-3-oxo-decanoyl-ACP → NADP + 9-methyl-3-hydroxy-decanoyl-ACP  (cytosol)

129. 9-methyl-3-hydroxy-decanoyl-ACP hydro-lyase (rxn05394_c0), EC 4.2.1.0
   9-methyl-3-hydroxy-decanoyl-ACP → H2O + 9-methyl-trans-dec-2-enoyl-ACP  (cytosol)

130. 9-methyl-trans-dec-2-enoyl-ACP:NAD+ oxidoreductase (A-specific) (rxn05441_c0), EC 1.3.1.0
   NADH + H+ + 9-methyl-trans-dec-2-enoyl-ACP → NAD + 9-methyl-decanoyl-ACP  (cytosol)

131. 9-methyl-decanoyl-ACP:malonyl-[acyl-carrier-protein] C-acyltransferase (decarboxylating) (rxn05396_c0), EC 2.3.1.0
   Malonyl-acyl-carrierprotein- + 9-methyl-decanoyl-ACP → CO2 + ACP + 11-methyl-3-oxo-dodecanoyl-ACP  (cytosol)

132. 11-methyl-3-oxo-dodecanoyl-ACP:NADP+ oxidoreductase (rxn05397_c0), EC 1.1.1.0
   NADPH + H+ + 11-methyl-3-oxo-dodecanoyl-ACP → NADP + 11-methyl-3-hydroxy-dodecanoyl-ACP  (cytosol)

133. 11-methyl-3-hydroxy-dodecanoyl-ACP hydro-lyase (rxn05398_c0), EC 4.2.1.0
   11-methyl-3-hydroxy-dodecanoyl-ACP → H2O + 11-methyl-trans-dodec-2-enoyl-ACP  (cytosol)

134. 11-methyl-trans-dodec-2-enoyl-ACP:NAD+ oxidoreductase (A-specific) (rxn05442_c0), EC 1.3.1.0
   NADH + H+ + 11-methyl-trans-dodec-2-enoyl-ACP → NAD + 11-methyl-dodecanoyl-ACP  (cytosol)

135. 11-methyl-dodecanoyl-ACP:malonyl-[acyl-carrier-protein] C-acyltransferase (decarboxylating) (rxn05400_c0), EC 2.3.1.0
   Malonyl-acyl-carrierprotein- + 11-methyl-dodecanoyl-ACP → CO2 + ACP + 13-methyl-3-oxo-tetra-decanoyl-ACP  (cytosol)

136. 13-methyl-3-oxo-tetra-decanoyl-ACP:NADP+ oxidoreductase (rxn05401_c0), EC 1.1.1.0
   NADPH + H+ + 13-methyl-3-oxo-tetra-decanoyl-ACP → NADP + 13-methyl-3-hydroxy-tetra-decanoyl-ACP  (cytosol)

137. 13-methyl-3-hydroxy-tetra-decanoyl-ACP hydro-lyase (rxn05402_c0), EC 4.2.1.0
   13-methyl-3-hydroxy-tetra-decanoyl-ACP → H2O + 13-methyl-trans-tetra-dec-2-enoyl-ACP  (cytosol)

138. 13-methyl-trans-tetra-dec-2-enoyl-ACP:NAD+ oxidoreductase (A-specific) (rxn05443_c0), EC 1.3.1.0
   NADH + H+ + 13-methyl-trans-tetra-dec-2-enoyl-ACP → NAD + 13-methyl-tetra-decanoyl-ACP  (cytosol)

139. 13-methyl-tetra-decanoyl-ACP:malonyl-[acyl-carrier-protein] C-acyltransferase (decarboxylating) (rxn05404_c0), EC 2.3.1.0
   Malonyl-acyl-carrierprotein- + 13-methyl-tetra-decanoyl-ACP → CO2 + ACP + 15-methyl-3-oxo-hexa-decanoyl-ACP  (cytosol)

140. 15-methyl-3-oxo-hexa-decanoyl-ACP:NADP+ oxidoreductase (rxn05405_c0), EC 1.1.1.0
   NADPH + H+ + 15-methyl-3-oxo-hexa-decanoyl-ACP → NADP + 15-methyl-3-hydroxy-hexa-decanoyl-ACP  (cytosol)

141. 15-methyl-3-hydroxy-hexa-decanoyl-ACP hydro-lyase (rxn05406_c0), EC 4.2.1.0
   15-methyl-3-hydroxy-hexa-decanoyl-ACP → H2O + 15-methyl-trans-hexa-dec-2-enoyl-ACP  (cytosol)

142. 15-methyl-trans-hexa-dec-2-enoyl-ACP:NADP+ oxidoreductase (A-specific) (rxn05407_c0), EC 1.3.1.0
   NADPH + H+ + 15-methyl-trans-hexa-dec-2-enoyl-ACP → NADP + 15-methyl-hexa-decanoyl-ACP  (cytosol)

143. 15-methyl-hexa-decanoyl-ACP:[acyl-carrier-protein] transferase (rxn05454_c0), EC 2.3.1.0
   CoA + 2 H+ + 15-methyl-hexa-decanoyl-ACP → fa11coa + ACP  (cytosol)

144. 4-methyl-3-oxo-hexanoyl-ACP:NADP+ oxidoreductase (rxn05360_c0), EC 1.1.1.0
   NADPH + H+ + 4-methyl-3-oxo-hexanoyl-ACP → NADP + 4-methyl-3-hydroxy-hexanoyl-ACP  (cytosol)

145. 4-methyl-3-hydroxy-hexanoyl-ACP hydro-lyase (rxn05361_c0), EC 4.2.1.0
   4-methyl-3-hydroxy-hexanoyl-ACP → H2O + 4-methyl-trans-hex-2-enoyl-ACP  (cytosol)

146. 4-methyl-trans-hex-2-enoyl-ACP:NADP+ oxidoreductase (A-specific) (rxn05362_c0), EC 1.3.1.0
   NADPH + H+ + 4-methyl-trans-hex-2-enoyl-ACP → NADP + 4-methyl-hexanoyl-ACP  (cytosol)

147. 4-methyl-hexanoyl-ACP:malonyl-[acyl-carrier-protein] C-acyltransferase (decarboxylating) (rxn05363_c0), EC 2.3.1.0
   Malonyl-acyl-carrierprotein- + 4-methyl-hexanoyl-ACP → CO2 + ACP + 6-methyl-3-oxo-octanoyl-ACP  (cytosol)

148. 6-methyl-3-oxo-octanoyl-ACP:NADP+ oxidoreductase (rxn05364_c0), EC 1.1.1.0
   NADPH + H+ + 6-methyl-3-oxo-octanoyl-ACP → NADP + 6-methyl-3-hydroxy-octanoyl-ACP  (cytosol)

149. 6-methyl-3-hydroxy-octanoyl-ACP hydro-lyase (rxn05365_c0), EC 4.2.1.0
   6-methyl-3-hydroxy-octanoyl-ACP → H2O + 6-methyl-trans-oct-2-enoyl-ACP  (cytosol)

150. 6-methyl-trans-oct-2-enoyl-ACP:NAD+ oxidoreductase (A-specific) (rxn05434_c0), EC 1.3.1.0
   NADH + H+ + 6-methyl-trans-oct-2-enoyl-ACP → NAD + 6-methyl-octanoyl-ACP  (cytosol)

151. 6-methyl-octanoyl-ACP:malonyl-[acyl-carrier-protein] C-acyltransferase (decarboxylating) (rxn05367_c0), EC 2.3.1.0
   Malonyl-acyl-carrierprotein- + 6-methyl-octanoyl-ACP → CO2 + ACP + 8-methyl-3-oxo-decanoyl-ACP  (cytosol)

152. 8-methyl-3-oxo-decanoyl-ACP:NADP+ oxidoreductase (rxn05368_c0), EC 1.1.1.0
   NADPH + H+ + 8-methyl-3-oxo-decanoyl-ACP → NADP + 8-methyl-3-hydroxy-decanoyl-ACP  (cytosol)

153. 8-methyl-3-hydroxy-decanoyl-ACP hydro-lyase (rxn05369_c0), EC 4.2.1.0
   8-methyl-3-hydroxy-decanoyl-ACP → H2O + 8-methyl-trans-dec-2-enoyl-ACP  (cytosol)

154. 8-methyl-trans-dec-2-enoyl-ACP:NAD+ oxidoreductase (A-specific) (rxn05435_c0), EC 1.3.1.0
   NADH + H+ + 8-methyl-trans-dec-2-enoyl-ACP → NAD + 8-methyl-decanoyl-ACP  (cytosol)

155. 8-methyl-decanoyl-ACP:malonyl-[acyl-carrier-protein] C-acyltransferase (decarboxylating) (rxn05371_c0), EC 2.3.1.0
   Malonyl-acyl-carrierprotein- + 8-methyl-decanoyl-ACP → CO2 + ACP + 10-methyl-3-oxo-dodecanoyl-ACP  (cytosol)

156. 10-methyl-3-oxo-dodecanoyl-ACP:NADP+ oxidoreductase (rxn05372_c0), EC 1.1.1.0
   NADPH + H+ + 10-methyl-3-oxo-dodecanoyl-ACP → NADP + 10-methyl-3-hydroxy-dodecanoyl-ACP  (cytosol)

157. 10-methyl-3-hydroxy-dodecanoyl-ACP hydro-lyase (rxn05373_c0), EC 4.2.1.0
   10-methyl-3-hydroxy-dodecanoyl-ACP → H2O + 10-methyl-trans-dodec-2-enoyl-ACP  (cytosol)

158. 10-methyl-trans-dodec-2-enoyl-ACP:NADP+ oxidoreductase (A-specific) (rxn05374_c0), EC 1.3.1.0
   NADPH + H+ + 10-methyl-trans-dodec-2-enoyl-ACP → NADP + 10-methyl-dodecanoyl-ACP  (cytosol)

159. 10-methyl-dodecanoyl-ACP:malonyl-[acyl-carrier-protein] C-acyltransferase (decarboxylating) (rxn05375_c0), EC 2.3.1.0
   Malonyl-acyl-carrierprotein- + 10-methyl-dodecanoyl-ACP → CO2 + ACP + 12-methyl-3-oxo-tetra-decanoyl-ACP  (cytosol)

160. 12-methyl-3-oxo-tetra-decanoyl-ACP:NADP+ oxidoreductase (rxn05376_c0), EC 1.1.1.0
   NADPH + H+ + 12-methyl-3-oxo-tetra-decanoyl-ACP → NADP + 12-methyl-3-hydroxy-tetra-decanoyl-ACP  (cytosol)

161. 12-methyl-3-hydroxy-tetra-decanoyl-ACP hydro-lyase (rxn05377_c0), EC 4.2.1.0
   12-methyl-3-hydroxy-tetra-decanoyl-ACP → H2O + 12-methyl-trans-tetra-dec-2-enoyl-ACP  (cytosol)

162. 12-methyl-trans-tetra-dec-2-enoyl-ACP:NADP+ oxidoreductase (A-specific) (rxn05378_c0), EC 1.3.1.0
   NADPH + H+ + 12-methyl-trans-tetra-dec-2-enoyl-ACP → NADP + 12-methyl-tetra-decanoyl-ACP  (cytosol)

163. 12-methyl-tetra-decanoyl-ACP:malonyl-[acyl-carrier-protein] C-acyltransferase (decarboxylating) (rxn05379_c0), EC 2.3.1.0
   Malonyl-acyl-carrierprotein- + 12-methyl-tetra-decanoyl-ACP → CO2 + ACP + 14-methyl-3-oxo-hexa-decanoyl-ACP  (cytosol)

164. 14-methyl-3-oxo-hexa-decanoyl-ACP:NADP+ oxidoreductase (rxn05380_c0), EC 1.1.1.0
   NADPH + H+ + 14-methyl-3-oxo-hexa-decanoyl-ACP → NADP + 14-methyl-3-hydroxy-hexa-decanoyl-ACP  (cytosol)

165. 14-methyl-3-hydroxy-hexa-decanoyl-ACP hydro-lyase (rxn05381_c0), EC 4.2.1.0
   14-methyl-3-hydroxy-hexa-decanoyl-ACP → H2O + 14-methyl-trans-hexa-dec-2-enoyl-ACP  (cytosol)

166. 14-methyl-trans-hexa-dec-2-enoyl-ACP:NADP+ oxidoreductase (A-specific) (rxn05382_c0), EC 1.3.1.0
   NADPH + H+ + 14-methyl-trans-hexa-dec-2-enoyl-ACP → NADP + 14-methyl-hexa-decanoyl-ACP  (cytosol)

167. 14-methyl-hexa-decanoyl-ACP:[acyl-carrier-protein] transferase (rxn05452_c0), EC 2.3.1.0
   CoA + 2 H+ + 14-methyl-hexa-decanoyl-ACP → fa12coa + ACP  (cytosol)

168. TECA4S (rxn10197_c0)
   H2O + 30 UDP-glucose + 30 UDP-N-acetyl-D-galactosamine → 30 UDP + 30 H+ + 30 UMP + tcam  (cytosol)

169. 4-hydroxy-benzyl-alcohol dehydrogenase (rxn12239_c0)
   NAD + 4-Hydroxy-benzylalcohol → NADH + H+ + p-Hydroxybenzaldehyde  (cytosol)

170. Methyltransferase (rxn11944_c0), EC 2.1.1.-
   S-Adenosyl-homocysteine + H+ + 5-Methyltetrahydropteroyltri-L-glutamate ⇌ S-Adenosyl-L-methionine + Tetrahydropteroyltri-L-glutamate  (cytosol)
   Genes: HMPREF0424_RS04535

171. Spermidine synthase (rxn13085_c0)
   S-Adenosyl-L-methionine + Putrescine → CO2 + 5-Methylthioadenosine + Spermidine  (cytosol)

172. S-Adenosyl-L-methionine hydrolase (rxn00125_c0), EC 3.3.1.2
   H+ + 5-Methylthioadenosine + L-Homoserine → H2O + S-Adenosyl-L-methionine  (cytosol)
   KEGG R00175

173. 5-methyltetrahydropteroyltri-l-glutamate synthesis (rxn12215_c0)
   NADH + L-Serine + H+ + Tetrahydropteroyltri-L-glutamate → H2O + NAD + Glycine + 5-Methyltetrahydropteroyltri-L-glutamate  (cytosol)

174. hydrogen peroxide reductase (thioredoxin) (rxn09296_c0), EC 1.11.1.-
   H2O2 + trdrd → 2 H2O + trdox  (cytosol)
   Genes: HMPREF0424_RS01760

175. acetyl-phosphate ammonia:thioredoxin disulfide oxidoreductase(glycine-forming) (rxn11676_c0), EC 1.21.4.2
   H2O + NH3 + Acetylphosphate + trdox → Phosphate + Glycine + H+ + trdrd  (cytosol)
   KEGG R07226